One subsystem of ecModel (SysBioChalmers/EnzymeConstrained_humanModels), a genome-scale metabolic model of Homo sapiens: 424 reactions and 68 genes (part 2 of 2).

214. (arm)
   hexacosenoyl-CoA + sn-glycerol-3-phosphate → pmet_HMR_0521  (cytosol)
   Genes: GPAM or GPAT3 or GPAT4 or GPAT2

215. (No1)
   0.0030259 prot_Q9HCL2 [extracellular] + pmet_HMR_0521 [cytosol] → 1-acylglycerol-3P-hexecose [cytosol] + CoA [cytosol]
   Genes: GPAM

216. (No2)
   0.0030259 prot_Q53EU6 [extracellular] + pmet_HMR_0521 [cytosol] → 1-acylglycerol-3P-hexecose [cytosol] + CoA [cytosol]
   Genes: GPAT3

217. (No3)
   0.0030259 prot_Q86UL3 [extracellular] + pmet_HMR_0521 [cytosol] → 1-acylglycerol-3P-hexecose [cytosol] + CoA [cytosol]
   Genes: GPAT4

218. (No4)
   0.0030259 prot_Q6NUI2 [extracellular] + pmet_HMR_0521 [cytosol] → 1-acylglycerol-3P-hexecose [cytosol] + CoA [cytosol]
   Genes: GPAT2

219. (arm)
   linolenoyl-CoA + sn-glycerol-3-phosphate → pmet_HMR_0522  (cytosol)
   Genes: GPAM or GPAT3 or GPAT4 or GPAT2

220. (No1)
   0.0030259 prot_Q9HCL2 [extracellular] + pmet_HMR_0522 [cytosol] → 1-acylglycerol-3P-linolen [cytosol] + CoA [cytosol]
   Genes: GPAM

221. (No2)
   0.0030259 prot_Q53EU6 [extracellular] + pmet_HMR_0522 [cytosol] → 1-acylglycerol-3P-linolen [cytosol] + CoA [cytosol]
   Genes: GPAT3

222. (No3)
   0.0030259 prot_Q86UL3 [extracellular] + pmet_HMR_0522 [cytosol] → 1-acylglycerol-3P-linolen [cytosol] + CoA [cytosol]
   Genes: GPAT4

223. (No4)
   0.0030259 prot_Q6NUI2 [extracellular] + pmet_HMR_0522 [cytosol] → 1-acylglycerol-3P-linolen [cytosol] + CoA [cytosol]
   Genes: GPAT2

224. (arm)
   (6Z,9Z,12Z,15Z)-octadecatetraenoyl-CoA + sn-glycerol-3-phosphate → pmet_HMR_0523  (cytosol)
   Genes: GPAM or GPAT3 or GPAT4 or GPAT2

225. (No1)
   0.0030259 prot_Q9HCL2 [extracellular] + pmet_HMR_0523 [cytosol] → 1-acylglycerol-3P-6,9,12,15-octa [cytosol] + CoA [cytosol]
   Genes: GPAM

226. (No2)
   0.0030259 prot_Q53EU6 [extracellular] + pmet_HMR_0523 [cytosol] → 1-acylglycerol-3P-6,9,12,15-octa [cytosol] + CoA [cytosol]
   Genes: GPAT3

227. (No3)
   0.0030259 prot_Q86UL3 [extracellular] + pmet_HMR_0523 [cytosol] → 1-acylglycerol-3P-6,9,12,15-octa [cytosol] + CoA [cytosol]
   Genes: GPAT4

228. (No4)
   0.0030259 prot_Q6NUI2 [extracellular] + pmet_HMR_0523 [cytosol] → 1-acylglycerol-3P-6,9,12,15-octa [cytosol] + CoA [cytosol]
   Genes: GPAT2

229. (arm)
   (8Z,11Z,14Z,17Z)-eicosatetraenoyl-CoA + sn-glycerol-3-phosphate → pmet_HMR_0524  (cytosol)
   Genes: GPAM or GPAT3 or GPAT4 or GPAT2

230. (No1)
   0.0030259 prot_Q9HCL2 [extracellular] + pmet_HMR_0524 [cytosol] → 1-acylglycerol-3P-8,11,14,17-eico [cytosol] + CoA [cytosol]
   Genes: GPAM

231. (No2)
   0.0030259 prot_Q53EU6 [extracellular] + pmet_HMR_0524 [cytosol] → 1-acylglycerol-3P-8,11,14,17-eico [cytosol] + CoA [cytosol]
   Genes: GPAT3

232. (No3)
   0.0030259 prot_Q86UL3 [extracellular] + pmet_HMR_0524 [cytosol] → 1-acylglycerol-3P-8,11,14,17-eico [cytosol] + CoA [cytosol]
   Genes: GPAT4

233. (No4)
   0.0030259 prot_Q6NUI2 [extracellular] + pmet_HMR_0524 [cytosol] → 1-acylglycerol-3P-8,11,14,17-eico [cytosol] + CoA [cytosol]
   Genes: GPAT2

234. (arm)
   (5Z,8Z,11Z,14Z,17Z)-eicosapentaenoyl-CoA + sn-glycerol-3-phosphate → pmet_HMR_0525  (cytosol)
   Genes: GPAM or GPAT3 or GPAT4 or GPAT2

235. (No1)
   0.0030259 prot_Q9HCL2 [extracellular] + pmet_HMR_0525 [cytosol] → 1-acylglycerol-3P-5,8,11,14,17-eico [cytosol] + CoA [cytosol]
   Genes: GPAM

236. (No2)
   0.0030259 prot_Q53EU6 [extracellular] + pmet_HMR_0525 [cytosol] → 1-acylglycerol-3P-5,8,11,14,17-eico [cytosol] + CoA [cytosol]
   Genes: GPAT3

237. (No3)
   0.0030259 prot_Q86UL3 [extracellular] + pmet_HMR_0525 [cytosol] → 1-acylglycerol-3P-5,8,11,14,17-eico [cytosol] + CoA [cytosol]
   Genes: GPAT4

238. (No4)
   0.0030259 prot_Q6NUI2 [extracellular] + pmet_HMR_0525 [cytosol] → 1-acylglycerol-3P-5,8,11,14,17-eico [cytosol] + CoA [cytosol]
   Genes: GPAT2

239. (arm)
   (7Z,10Z,13Z,16Z,19Z)-docosapentaenoyl-CoA + sn-glycerol-3-phosphate → pmet_HMR_0526  (cytosol)
   Genes: GPAM or GPAT3 or GPAT4 or GPAT2

240. (No1)
   0.0030259 prot_Q9HCL2 [extracellular] + pmet_HMR_0526 [cytosol] → 1-acylglycerol-3P-7,10,13,16,19-docosa [cytosol] + CoA [cytosol]
   Genes: GPAM

241. (No2)
   0.0030259 prot_Q53EU6 [extracellular] + pmet_HMR_0526 [cytosol] → 1-acylglycerol-3P-7,10,13,16,19-docosa [cytosol] + CoA [cytosol]
   Genes: GPAT3

242. (No3)
   0.0030259 prot_Q86UL3 [extracellular] + pmet_HMR_0526 [cytosol] → 1-acylglycerol-3P-7,10,13,16,19-docosa [cytosol] + CoA [cytosol]
   Genes: GPAT4

243. (No4)
   0.0030259 prot_Q6NUI2 [extracellular] + pmet_HMR_0526 [cytosol] → 1-acylglycerol-3P-7,10,13,16,19-docosa [cytosol] + CoA [cytosol]
   Genes: GPAT2

244. (arm)
   (9Z,12Z,15Z,18Z,21Z)-tetracosapentaenoyl-CoA + sn-glycerol-3-phosphate → pmet_HMR_0527  (cytosol)
   Genes: GPAM or GPAT3 or GPAT4 or GPAT2

245. (No1)
   0.0030259 prot_Q9HCL2 [extracellular] + pmet_HMR_0527 [cytosol] → 1-acylglycerol-3P-9,12,15,18,21-tetra [cytosol] + CoA [cytosol]
   Genes: GPAM

246. (No2)
   0.0030259 prot_Q53EU6 [extracellular] + pmet_HMR_0527 [cytosol] → 1-acylglycerol-3P-9,12,15,18,21-tetra [cytosol] + CoA [cytosol]
   Genes: GPAT3

247. (No3)
   0.0030259 prot_Q86UL3 [extracellular] + pmet_HMR_0527 [cytosol] → 1-acylglycerol-3P-9,12,15,18,21-tetra [cytosol] + CoA [cytosol]
   Genes: GPAT4

248. (No4)
   0.0030259 prot_Q6NUI2 [extracellular] + pmet_HMR_0527 [cytosol] → 1-acylglycerol-3P-9,12,15,18,21-tetra [cytosol] + CoA [cytosol]
   Genes: GPAT2

249. (arm)
   (6Z,9Z,12Z,15Z,18Z,21Z)-tetracosahexaenoyl-CoA + sn-glycerol-3-phosphate → pmet_HMR_0528  (cytosol)
   Genes: GPAM or GPAT3 or GPAT4 or GPAT2

250. (No1)
   0.0030259 prot_Q9HCL2 [extracellular] + pmet_HMR_0528 [cytosol] → 1-acylglycerol-3P-6,9,12,15,18,21-tetra [cytosol] + CoA [cytosol]
   Genes: GPAM

251. (No2)
   0.0030259 prot_Q53EU6 [extracellular] + pmet_HMR_0528 [cytosol] → 1-acylglycerol-3P-6,9,12,15,18,21-tetra [cytosol] + CoA [cytosol]
   Genes: GPAT3

252. (No3)
   0.0030259 prot_Q86UL3 [extracellular] + pmet_HMR_0528 [cytosol] → 1-acylglycerol-3P-6,9,12,15,18,21-tetra [cytosol] + CoA [cytosol]
   Genes: GPAT4

253. (No4)
   0.0030259 prot_Q6NUI2 [extracellular] + pmet_HMR_0528 [cytosol] → 1-acylglycerol-3P-6,9,12,15,18,21-tetra [cytosol] + CoA [cytosol]
   Genes: GPAT2

254. (arm)
   (4Z,7Z,10Z,13Z,16Z,19Z)-docosahexaenoyl-CoA + sn-glycerol-3-phosphate → pmet_HMR_0529  (cytosol)
   Genes: GPAM or GPAT3 or GPAT4 or GPAT2

255. (No1)
   0.0030259 prot_Q9HCL2 [extracellular] + pmet_HMR_0529 [cytosol] → 1-acylglycerol-3P-4,7,10,13,16,19-doco [cytosol] + CoA [cytosol]
   Genes: GPAM

256. (No2)
   0.0030259 prot_Q53EU6 [extracellular] + pmet_HMR_0529 [cytosol] → 1-acylglycerol-3P-4,7,10,13,16,19-doco [cytosol] + CoA [cytosol]
   Genes: GPAT3

257. (No3)
   0.0030259 prot_Q86UL3 [extracellular] + pmet_HMR_0529 [cytosol] → 1-acylglycerol-3P-4,7,10,13,16,19-doco [cytosol] + CoA [cytosol]
   Genes: GPAT4

258. (No4)
   0.0030259 prot_Q6NUI2 [extracellular] + pmet_HMR_0529 [cytosol] → 1-acylglycerol-3P-4,7,10,13,16,19-doco [cytosol] + CoA [cytosol]
   Genes: GPAT2

259. (arm)
   (11Z,14Z,17Z)-eicosatrienoyl-CoA + sn-glycerol-3-phosphate → pmet_HMR_0530  (cytosol)
   Genes: GPAM or GPAT3 or GPAT4 or GPAT2

260. (No1)
   0.0030259 prot_Q9HCL2 [extracellular] + pmet_HMR_0530 [cytosol] → 1-acylglycerol-3P-11,14,17-eico [cytosol] + CoA [cytosol]
   Genes: GPAM

261. (No2)
   0.0030259 prot_Q53EU6 [extracellular] + pmet_HMR_0530 [cytosol] → 1-acylglycerol-3P-11,14,17-eico [cytosol] + CoA [cytosol]
   Genes: GPAT3

262. (No3)
   0.0030259 prot_Q86UL3 [extracellular] + pmet_HMR_0530 [cytosol] → 1-acylglycerol-3P-11,14,17-eico [cytosol] + CoA [cytosol]
   Genes: GPAT4

263. (No4)
   0.0030259 prot_Q6NUI2 [extracellular] + pmet_HMR_0530 [cytosol] → 1-acylglycerol-3P-11,14,17-eico [cytosol] + CoA [cytosol]
   Genes: GPAT2

264. (arm)
   13,16,19-docosatrienoyl-CoA + sn-glycerol-3-phosphate → pmet_HMR_0531  (cytosol)
   Genes: GPAM or GPAT3 or GPAT4 or GPAT2

265. (No1)
   0.0030259 prot_Q9HCL2 [extracellular] + pmet_HMR_0531 [cytosol] → 1-acylglycerol-3P-13,16,19-doco [cytosol] + CoA [cytosol]
   Genes: GPAM

266. (No2)
   0.0030259 prot_Q53EU6 [extracellular] + pmet_HMR_0531 [cytosol] → 1-acylglycerol-3P-13,16,19-doco [cytosol] + CoA [cytosol]
   Genes: GPAT3

267. (No3)
   0.0030259 prot_Q86UL3 [extracellular] + pmet_HMR_0531 [cytosol] → 1-acylglycerol-3P-13,16,19-doco [cytosol] + CoA [cytosol]
   Genes: GPAT4

268. (No4)
   0.0030259 prot_Q6NUI2 [extracellular] + pmet_HMR_0531 [cytosol] → 1-acylglycerol-3P-13,16,19-doco [cytosol] + CoA [cytosol]
   Genes: GPAT2

269. (arm)
   10,13,16,19-docosatetraenoyl-CoA + sn-glycerol-3-phosphate → pmet_HMR_0532  (cytosol)
   Genes: GPAM or GPAT3 or GPAT4 or GPAT2

270. (No1)
   0.0030259 prot_Q9HCL2 [extracellular] + pmet_HMR_0532 [cytosol] → 1-acylglycerol-3P-10,13,16,19-doco [cytosol] + CoA [cytosol]
   Genes: GPAM

271. (No2)
   0.0030259 prot_Q53EU6 [extracellular] + pmet_HMR_0532 [cytosol] → 1-acylglycerol-3P-10,13,16,19-doco [cytosol] + CoA [cytosol]
   Genes: GPAT3

272. (No3)
   0.0030259 prot_Q86UL3 [extracellular] + pmet_HMR_0532 [cytosol] → 1-acylglycerol-3P-10,13,16,19-doco [cytosol] + CoA [cytosol]
   Genes: GPAT4

273. (No4)
   0.0030259 prot_Q6NUI2 [extracellular] + pmet_HMR_0532 [cytosol] → 1-acylglycerol-3P-10,13,16,19-doco [cytosol] + CoA [cytosol]
   Genes: GPAT2

274. (arm)
   12,15,18,21-tetracosatetraenoyl-CoA + sn-glycerol-3-phosphate → pmet_HMR_0533  (cytosol)
   Genes: GPAM or GPAT3 or GPAT4 or GPAT2

275. (No1)
   0.0030259 prot_Q9HCL2 [extracellular] + pmet_HMR_0533 [cytosol] → 1-acylglycerol-3P-12,15,18,21-tetra [cytosol] + CoA [cytosol]
   Genes: GPAM

276. (No2)
   0.0030259 prot_Q53EU6 [extracellular] + pmet_HMR_0533 [cytosol] → 1-acylglycerol-3P-12,15,18,21-tetra [cytosol] + CoA [cytosol]
   Genes: GPAT3

277. (No3)
   0.0030259 prot_Q86UL3 [extracellular] + pmet_HMR_0533 [cytosol] → 1-acylglycerol-3P-12,15,18,21-tetra [cytosol] + CoA [cytosol]
   Genes: GPAT4

278. (No4)
   0.0030259 prot_Q6NUI2 [extracellular] + pmet_HMR_0533 [cytosol] → 1-acylglycerol-3P-12,15,18,21-tetra [cytosol] + CoA [cytosol]
   Genes: GPAT2

279. (arm)
   linoleoyl-CoA + sn-glycerol-3-phosphate → pmet_HMR_0534  (cytosol)
   Genes: GPAM or GPAT3 or GPAT4 or GPAT2

280. (No1)
   0.0030259 prot_Q9HCL2 [extracellular] + pmet_HMR_0534 [cytosol] → 1-acylglycerol-3P-lin [cytosol] + CoA [cytosol]
   Genes: GPAM

281. (No2)
   0.0030259 prot_Q53EU6 [extracellular] + pmet_HMR_0534 [cytosol] → 1-acylglycerol-3P-lin [cytosol] + CoA [cytosol]
   Genes: GPAT3

282. (No3)
   0.0030259 prot_Q86UL3 [extracellular] + pmet_HMR_0534 [cytosol] → 1-acylglycerol-3P-lin [cytosol] + CoA [cytosol]
   Genes: GPAT4

283. (No4)
   0.0030259 prot_Q6NUI2 [extracellular] + pmet_HMR_0534 [cytosol] → 1-acylglycerol-3P-lin [cytosol] + CoA [cytosol]
   Genes: GPAT2

284. (arm)
   gamma-linolenoyl-CoA + sn-glycerol-3-phosphate → pmet_HMR_0535  (cytosol)
   Genes: GPAM or GPAT3 or GPAT4 or GPAT2

285. (No1)
   0.0030259 prot_Q9HCL2 [extracellular] + pmet_HMR_0535 [cytosol] → 1-acylglycerol-3P-gamma-lin [cytosol] + CoA [cytosol]
   Genes: GPAM

286. (No2)
   0.0030259 prot_Q53EU6 [extracellular] + pmet_HMR_0535 [cytosol] → 1-acylglycerol-3P-gamma-lin [cytosol] + CoA [cytosol]
   Genes: GPAT3

287. (No3)
   0.0030259 prot_Q86UL3 [extracellular] + pmet_HMR_0535 [cytosol] → 1-acylglycerol-3P-gamma-lin [cytosol] + CoA [cytosol]
   Genes: GPAT4

288. (No4)
   0.0030259 prot_Q6NUI2 [extracellular] + pmet_HMR_0535 [cytosol] → 1-acylglycerol-3P-gamma-lin [cytosol] + CoA [cytosol]
   Genes: GPAT2

289. (arm)
   dihomo-gamma-linolenoyl-CoA + sn-glycerol-3-phosphate → pmet_HMR_0536  (cytosol)
   Genes: GPAM or GPAT3 or GPAT4 or GPAT2

290. (No1)
   0.0030259 prot_Q9HCL2 [extracellular] + pmet_HMR_0536 [cytosol] → 1-acylglycerol-3P-dihomo-gamma [cytosol] + CoA [cytosol]
   Genes: GPAM

291. (No2)
   0.0030259 prot_Q53EU6 [extracellular] + pmet_HMR_0536 [cytosol] → 1-acylglycerol-3P-dihomo-gamma [cytosol] + CoA [cytosol]
   Genes: GPAT3

292. (No3)
   0.0030259 prot_Q86UL3 [extracellular] + pmet_HMR_0536 [cytosol] → 1-acylglycerol-3P-dihomo-gamma [cytosol] + CoA [cytosol]
   Genes: GPAT4

293. (No4)
   0.0030259 prot_Q6NUI2 [extracellular] + pmet_HMR_0536 [cytosol] → 1-acylglycerol-3P-dihomo-gamma [cytosol] + CoA [cytosol]
   Genes: GPAT2

294. (arm)
   arachidonyl-CoA + sn-glycerol-3-phosphate → pmet_HMR_0537  (cytosol)
   Genes: GPAM or GPAT3 or GPAT4 or GPAT2

295. (No1)
   0.0030259 prot_Q9HCL2 [extracellular] + pmet_HMR_0537 [cytosol] → 1-acylglycerol-3P-arach [cytosol] + CoA [cytosol]
   Genes: GPAM

296. (No2)
   0.0030259 prot_Q53EU6 [extracellular] + pmet_HMR_0537 [cytosol] → 1-acylglycerol-3P-arach [cytosol] + CoA [cytosol]
   Genes: GPAT3

297. (No3)
   0.0030259 prot_Q86UL3 [extracellular] + pmet_HMR_0537 [cytosol] → 1-acylglycerol-3P-arach [cytosol] + CoA [cytosol]
   Genes: GPAT4

298. (No4)
   0.0030259 prot_Q6NUI2 [extracellular] + pmet_HMR_0537 [cytosol] → 1-acylglycerol-3P-arach [cytosol] + CoA [cytosol]
   Genes: GPAT2

299. (arm)
   (7Z,10Z,13Z,16Z)-docosatetraenoyl-CoA + sn-glycerol-3-phosphate → pmet_HMR_0538  (cytosol)
   Genes: GPAM or GPAT3 or GPAT4 or GPAT2

300. (No1)
   0.0030259 prot_Q9HCL2 [extracellular] + pmet_HMR_0538 [cytosol] → 1-acylglycerol-3P-7,10,13,16-docosa [cytosol] + CoA [cytosol]
   Genes: GPAM

301. (No2)
   0.0030259 prot_Q53EU6 [extracellular] + pmet_HMR_0538 [cytosol] → 1-acylglycerol-3P-7,10,13,16-docosa [cytosol] + CoA [cytosol]
   Genes: GPAT3

302. (No3)
   0.0030259 prot_Q86UL3 [extracellular] + pmet_HMR_0538 [cytosol] → 1-acylglycerol-3P-7,10,13,16-docosa [cytosol] + CoA [cytosol]
   Genes: GPAT4

303. (No4)
   0.0030259 prot_Q6NUI2 [extracellular] + pmet_HMR_0538 [cytosol] → 1-acylglycerol-3P-7,10,13,16-docosa [cytosol] + CoA [cytosol]
   Genes: GPAT2

304. (arm)
   (9Z,12Z,15Z,18Z)-tetracosatetraenoyl-CoA + sn-glycerol-3-phosphate → pmet_HMR_0539  (cytosol)
   Genes: GPAM or GPAT3 or GPAT4 or GPAT2

305. (No1)
   0.0030259 prot_Q9HCL2 [extracellular] + pmet_HMR_0539 [cytosol] → 1-acylglycerol-3P-9,12,15,18-tetraco [cytosol] + CoA [cytosol]
   Genes: GPAM

306. (No2)
   0.0030259 prot_Q53EU6 [extracellular] + pmet_HMR_0539 [cytosol] → 1-acylglycerol-3P-9,12,15,18-tetraco [cytosol] + CoA [cytosol]
   Genes: GPAT3

307. (No3)
   0.0030259 prot_Q86UL3 [extracellular] + pmet_HMR_0539 [cytosol] → 1-acylglycerol-3P-9,12,15,18-tetraco [cytosol] + CoA [cytosol]
   Genes: GPAT4

308. (No4)
   0.0030259 prot_Q6NUI2 [extracellular] + pmet_HMR_0539 [cytosol] → 1-acylglycerol-3P-9,12,15,18-tetraco [cytosol] + CoA [cytosol]
   Genes: GPAT2

309. (arm)
   (6Z,9Z,12Z,15Z,18Z)-tetracosapentaenoyl-CoA + sn-glycerol-3-phosphate → pmet_HMR_0540  (cytosol)
   Genes: GPAM or GPAT3 or GPAT4 or GPAT2

310. (No1)
   0.0030259 prot_Q9HCL2 [extracellular] + pmet_HMR_0540 [cytosol] → 1-acylglycerol-3P-6,9,12,15,18-tetraco [cytosol] + CoA [cytosol]
   Genes: GPAM

311. (No2)
   0.0030259 prot_Q53EU6 [extracellular] + pmet_HMR_0540 [cytosol] → 1-acylglycerol-3P-6,9,12,15,18-tetraco [cytosol] + CoA [cytosol]
   Genes: GPAT3

312. (No3)
   0.0030259 prot_Q86UL3 [extracellular] + pmet_HMR_0540 [cytosol] → 1-acylglycerol-3P-6,9,12,15,18-tetraco [cytosol] + CoA [cytosol]
   Genes: GPAT4

313. (No4)
   0.0030259 prot_Q6NUI2 [extracellular] + pmet_HMR_0540 [cytosol] → 1-acylglycerol-3P-6,9,12,15,18-tetraco [cytosol] + CoA [cytosol]
   Genes: GPAT2

314. (arm)
   (4Z,7Z,10Z,13Z,16Z)-docosapentaenoyl-CoA + sn-glycerol-3-phosphate → pmet_HMR_0541  (cytosol)
   Genes: GPAM or GPAT3 or GPAT4 or GPAT2

315. (No1)
   0.0030259 prot_Q9HCL2 [extracellular] + pmet_HMR_0541 [cytosol] → 1-acylglycerol-3P-4,7,10,13,16-docosa [cytosol] + CoA [cytosol]
   Genes: GPAM

316. (No2)
   0.0030259 prot_Q53EU6 [extracellular] + pmet_HMR_0541 [cytosol] → 1-acylglycerol-3P-4,7,10,13,16-docosa [cytosol] + CoA [cytosol]
   Genes: GPAT3

317. (No3)
   0.0030259 prot_Q86UL3 [extracellular] + pmet_HMR_0541 [cytosol] → 1-acylglycerol-3P-4,7,10,13,16-docosa [cytosol] + CoA [cytosol]
   Genes: GPAT4

318. (No4)
   0.0030259 prot_Q6NUI2 [extracellular] + pmet_HMR_0541 [cytosol] → 1-acylglycerol-3P-4,7,10,13,16-docosa [cytosol] + CoA [cytosol]
   Genes: GPAT2

319. (arm)
   (11Z,14Z)-eicosadienoyl-CoA + sn-glycerol-3-phosphate → pmet_HMR_0542  (cytosol)
   Genes: GPAM or GPAT3 or GPAT4 or GPAT2

320. (No1)
   0.0030259 prot_Q9HCL2 [extracellular] + pmet_HMR_0542 [cytosol] → 1-acylglycerol-3P-11,14-eicosa [cytosol] + CoA [cytosol]
   Genes: GPAM

321. (No2)
   0.0030259 prot_Q53EU6 [extracellular] + pmet_HMR_0542 [cytosol] → 1-acylglycerol-3P-11,14-eicosa [cytosol] + CoA [cytosol]
   Genes: GPAT3

322. (No3)
   0.0030259 prot_Q86UL3 [extracellular] + pmet_HMR_0542 [cytosol] → 1-acylglycerol-3P-11,14-eicosa [cytosol] + CoA [cytosol]
   Genes: GPAT4

323. (No4)
   0.0030259 prot_Q6NUI2 [extracellular] + pmet_HMR_0542 [cytosol] → 1-acylglycerol-3P-11,14-eicosa [cytosol] + CoA [cytosol]
   Genes: GPAT2

324. (arm)
   (13Z,16Z)-docosadienoyl-CoA + sn-glycerol-3-phosphate → pmet_HMR_0543  (cytosol)
   Genes: GPAM or GPAT3 or GPAT4 or GPAT2

325. (No1)
   0.0030259 prot_Q9HCL2 [extracellular] + pmet_HMR_0543 [cytosol] → 1-acylglycerol-3P-13,16-docosa [cytosol] + CoA [cytosol]
   Genes: GPAM

326. (No2)
   0.0030259 prot_Q53EU6 [extracellular] + pmet_HMR_0543 [cytosol] → 1-acylglycerol-3P-13,16-docosa [cytosol] + CoA [cytosol]
   Genes: GPAT3

327. (No3)
   0.0030259 prot_Q86UL3 [extracellular] + pmet_HMR_0543 [cytosol] → 1-acylglycerol-3P-13,16-docosa [cytosol] + CoA [cytosol]
   Genes: GPAT4

328. (No4)
   0.0030259 prot_Q6NUI2 [extracellular] + pmet_HMR_0543 [cytosol] → 1-acylglycerol-3P-13,16-docosa [cytosol] + CoA [cytosol]
   Genes: GPAT2

329. (arm)
   10,13,16-docosatrienoyl-CoA + sn-glycerol-3-phosphate → pmet_HMR_0544  (cytosol)
   Genes: GPAM or GPAT3 or GPAT4 or GPAT2

330. (No1)
   0.0030259 prot_Q9HCL2 [extracellular] + pmet_HMR_0544 [cytosol] → 1-acylglycerol-3P-10,13,16-docosa [cytosol] + CoA [cytosol]
   Genes: GPAM

331. (No2)
   0.0030259 prot_Q53EU6 [extracellular] + pmet_HMR_0544 [cytosol] → 1-acylglycerol-3P-10,13,16-docosa [cytosol] + CoA [cytosol]
   Genes: GPAT3

332. (No3)
   0.0030259 prot_Q86UL3 [extracellular] + pmet_HMR_0544 [cytosol] → 1-acylglycerol-3P-10,13,16-docosa [cytosol] + CoA [cytosol]
   Genes: GPAT4

333. (No4)
   0.0030259 prot_Q6NUI2 [extracellular] + pmet_HMR_0544 [cytosol] → 1-acylglycerol-3P-10,13,16-docosa [cytosol] + CoA [cytosol]
   Genes: GPAT2

334. (No1)
   1-acylglycerol-LD-TG1 pool [cytosol] + ATP [cytosol] + 7.7809e-07 prot_Q53H12 [extracellular] → ADP [cytosol] + H+ [cytosol] + 1-acylglycerol-3P pool [cytosol]
   Genes: AGK

335. (arm)
   1-acylglycerol-3P pool + acyl-CoA pool → pmet_HMR_0588  (cytosol)
   Genes: ABHD5 or AGPAT4 or MBOAT2 or AGPAT5 or AGPAT3 or AGPAT2 or MBOAT1 or LCLAT1 or AGPAT1

336. (No1)
   pmet_HMR_0588 [cytosol] + 1.4172e-07 prot_Q8WTS1 [extracellular] → CoA [cytosol] + phosphatidate-LD-TAG pool [cytosol]
   Genes: ABHD5

337. (arm)
   H2O + phosphatidate-LD-TAG pool → pmet_HMR_0596  (cytosol)
   Genes: PLPP1 or LPIN2 or PLPPR2 or PLPPR4 or PLPPR3 or LPIN3 or LPIN1 or PLPP2 or PLPP5 or PLPP3 or PLPP4

338. (No1)
   7.8468e-07 prot_O14494 [extracellular] + pmet_HMR_0596 [cytosol] → 1,2-diacylglycerol-LD-TAG pool [cytosol] + Pi [cytosol]
   Genes: PLPP1

339. (No2)
   7.8468e-07 prot_Q92539 [extracellular] + pmet_HMR_0596 [cytosol] → 1,2-diacylglycerol-LD-TAG pool [cytosol] + Pi [cytosol]
   Genes: LPIN2

340. (No3)
   7.8468e-07 prot_Q96GM1 [extracellular] + pmet_HMR_0596 [cytosol] → 1,2-diacylglycerol-LD-TAG pool [cytosol] + Pi [cytosol]
   Genes: PLPPR2

341. (No4)
   7.8468e-07 prot_Q7Z2D5 [extracellular] + pmet_HMR_0596 [cytosol] → 1,2-diacylglycerol-LD-TAG pool [cytosol] + Pi [cytosol]
   Genes: PLPPR4

342. (No5)
   7.8468e-07 prot_Q6T4P5 [extracellular] + pmet_HMR_0596 [cytosol] → 1,2-diacylglycerol-LD-TAG pool [cytosol] + Pi [cytosol]
   Genes: PLPPR3

343. (No6)
   7.8468e-07 prot_Q9BQK8 [extracellular] + pmet_HMR_0596 [cytosol] → 1,2-diacylglycerol-LD-TAG pool [cytosol] + Pi [cytosol]
   Genes: LPIN3

344. (No7)
   7.8468e-07 prot_Q14693 [extracellular] + pmet_HMR_0596 [cytosol] → 1,2-diacylglycerol-LD-TAG pool [cytosol] + Pi [cytosol]
   Genes: LPIN1

345. (No8)
   7.8468e-07 prot_O43688 [extracellular] + pmet_HMR_0596 [cytosol] → 1,2-diacylglycerol-LD-TAG pool [cytosol] + Pi [cytosol]
   Genes: PLPP2

346. (No9)
   7.8468e-07 prot_Q8NEB5 [extracellular] + pmet_HMR_0596 [cytosol] → 1,2-diacylglycerol-LD-TAG pool [cytosol] + Pi [cytosol]
   Genes: PLPP5

347. (No10)
   7.8468e-07 prot_O14495 [extracellular] + pmet_HMR_0596 [cytosol] → 1,2-diacylglycerol-LD-TAG pool [cytosol] + Pi [cytosol]
   Genes: PLPP3

348. (No11)
   7.8468e-07 prot_Q5VZY2 [extracellular] + pmet_HMR_0596 [cytosol] → 1,2-diacylglycerol-LD-TAG pool [cytosol] + Pi [cytosol]
   Genes: PLPP4

349. (No2)
   pmet_HMR_0588 [cytosol] + 1.4172e-07 prot_Q9NRZ5 [extracellular] → CoA [cytosol] + phosphatidate-LD-TAG pool [cytosol]
   Genes: AGPAT4

350. (No3)
   1.4172e-07 prot_Q6ZWT7 [extracellular] + pmet_HMR_0588 [cytosol] → CoA [cytosol] + phosphatidate-LD-TAG pool [cytosol]
   Genes: MBOAT2

351. (No4)
   pmet_HMR_0588 [cytosol] + 1.4172e-07 prot_Q9NUQ2 [extracellular] → CoA [cytosol] + phosphatidate-LD-TAG pool [cytosol]
   Genes: AGPAT5

352. (No5)
   pmet_HMR_0588 [cytosol] + 1.4172e-07 prot_Q9NRZ7 [extracellular] → CoA [cytosol] + phosphatidate-LD-TAG pool [cytosol]
   Genes: AGPAT3

353. (No6)
   pmet_HMR_0588 [cytosol] + 1.4172e-07 prot_O15120 [extracellular] → CoA [cytosol] + phosphatidate-LD-TAG pool [cytosol]
   Genes: AGPAT2

354. (No7)
   1.4172e-07 prot_Q6ZNC8 [extracellular] + pmet_HMR_0588 [cytosol] → CoA [cytosol] + phosphatidate-LD-TAG pool [cytosol]
   Genes: MBOAT1

355. (No8)
   1.4172e-07 prot_Q6UWP7 [extracellular] + pmet_HMR_0588 [cytosol] → CoA [cytosol] + phosphatidate-LD-TAG pool [cytosol]
   Genes: LCLAT1

356. (No9)
   pmet_HMR_0588 [cytosol] + 1.4172e-07 prot_Q99943 [extracellular] → CoA [cytosol] + phosphatidate-LD-TAG pool [cytosol]
   Genes: AGPAT1

357. (No1)
   1-acylglycerol-LD-PC pool [cytosol] + ATP [cytosol] + 7.7809e-07 prot_Q53H12 [extracellular] → ADP [cytosol] + H+ [cytosol] + 1-acylglycerol-3P pool [cytosol]
   Genes: AGK

358. (No1)
   1-acylglycerol-LD-PE pool [cytosol] + ATP [cytosol] + 7.7809e-07 prot_Q53H12 [extracellular] → ADP [cytosol] + H+ [cytosol] + 1-acylglycerol-3P pool [cytosol]
   Genes: AGK

359. (No1)
   1-acylglycerol-LD-PS pool [cytosol] + ATP [cytosol] + 7.7809e-07 prot_Q53H12 [extracellular] → ADP [cytosol] + H+ [cytosol] + 1-acylglycerol-3P pool [cytosol]
   Genes: AGK

360. (No1)
   1-acylglycerol-LD-PI pool [cytosol] + ATP [cytosol] + 7.7809e-07 prot_Q53H12 [extracellular] → ADP [cytosol] + H+ [cytosol] + 1-acylglycerol-3P pool [cytosol]
   Genes: AGK

361. (No1)
   1-acylglycerol-LD-SM pool [cytosol] + ATP [cytosol] + 7.7809e-07 prot_Q53H12 [extracellular] → ADP [cytosol] + H+ [cytosol] + 1-acylglycerol-3P pool [cytosol]
   Genes: AGK

362. (No1)
   ethanolamine-phosphate [cytosol] + H2O [cytosol] + 0.001359 prot_Q8TBG4 [extracellular] → acetaldehyde [cytosol] + H+ [cytosol] + NH3 [cytosol] + Pi [cytosol]
   Genes: ETNPPL

363. (arm)
   H2O + PC-LD pool → pmet_HMR_5254  (lysosome)
   Genes: PLA2G10 or PLA2G3 or PLA2G4C or PLA2G4A or PLA2G2D or PLA2G12A or PLA2G5 or PLA2G12B or PLA2G2F or PLA2G4D or PLB1 or PLA2G4F or JMJD7-PLA2G4B or PLA2G1B or PLAAT3 or PLA2G6 or PLA2G2C or PLA2G4E or PLA2G2A or PLA2G2E or PLA2G4B

364. (No1)
   1.3275e-08 prot_O15496 [extracellular] + pmet_HMR_5254 [lysosome] → 2-lysolecithin pool [lysosome] + H+ [lysosome] + fatty acid pool [lysosome]
   Genes: PLA2G10

365. (No2)
   1.3275e-08 prot_Q9NZ20 [extracellular] + pmet_HMR_5254 [lysosome] → 2-lysolecithin pool [lysosome] + H+ [lysosome] + fatty acid pool [lysosome]
   Genes: PLA2G3

366. (No3)
   1.3275e-08 prot_Q9UP65 [extracellular] + pmet_HMR_5254 [lysosome] → 2-lysolecithin pool [lysosome] + H+ [lysosome] + fatty acid pool [lysosome]
   Genes: PLA2G4C

367. (No4)
   1.3275e-08 prot_P47712 [extracellular] + pmet_HMR_5254 [lysosome] → 2-lysolecithin pool [lysosome] + H+ [lysosome] + fatty acid pool [lysosome]
   Genes: PLA2G4A

368. (No5)
   1.3275e-08 prot_Q9UNK4 [extracellular] + pmet_HMR_5254 [lysosome] → 2-lysolecithin pool [lysosome] + H+ [lysosome] + fatty acid pool [lysosome]
   Genes: PLA2G2D

369. (No6)
   1.3275e-08 prot_Q9BZM1 [extracellular] + pmet_HMR_5254 [lysosome] → 2-lysolecithin pool [lysosome] + H+ [lysosome] + fatty acid pool [lysosome]
   Genes: PLA2G12A

370. (No7)
   1.3275e-08 prot_P39877 [extracellular] + pmet_HMR_5254 [lysosome] → 2-lysolecithin pool [lysosome] + H+ [lysosome] + fatty acid pool [lysosome]
   Genes: PLA2G5

371. (No8)
   0.00025253 prot_Q9BX93 [extracellular] + pmet_HMR_5254 [lysosome] → 2-lysolecithin pool [lysosome] + H+ [lysosome] + fatty acid pool [lysosome]
   Genes: PLA2G12B

372. (No9)
   1.3275e-08 prot_Q9BZM2 [extracellular] + pmet_HMR_5254 [lysosome] → 2-lysolecithin pool [lysosome] + H+ [lysosome] + fatty acid pool [lysosome]
   Genes: PLA2G2F

373. (No10)
   1.3275e-08 prot_Q86XP0 [extracellular] + pmet_HMR_5254 [lysosome] → 2-lysolecithin pool [lysosome] + H+ [lysosome] + fatty acid pool [lysosome]
   Genes: PLA2G4D

374. (No11)
   1.3275e-08 prot_Q6P1J6 [extracellular] + pmet_HMR_5254 [lysosome] → 2-lysolecithin pool [lysosome] + H+ [lysosome] + fatty acid pool [lysosome]
   Genes: PLB1

375. (No12)
   1.3275e-08 prot_Q68DD2 [extracellular] + pmet_HMR_5254 [lysosome] → 2-lysolecithin pool [lysosome] + H+ [lysosome] + fatty acid pool [lysosome]
   Genes: PLA2G4F

376. (No13)
   1.3275e-08 prot_P04054 [extracellular] + pmet_HMR_5254 [lysosome] → 2-lysolecithin pool [lysosome] + H+ [lysosome] + fatty acid pool [lysosome]
   Genes: PLA2G1B

377. (No14)
   0.00025253 prot_P53816 [extracellular] + pmet_HMR_5254 [lysosome] → 2-lysolecithin pool [lysosome] + H+ [lysosome] + fatty acid pool [lysosome]
   Genes: PLAAT3

378. (No15)
   1.3275e-08 prot_O60733 [extracellular] + pmet_HMR_5254 [lysosome] → 2-lysolecithin pool [lysosome] + H+ [lysosome] + fatty acid pool [lysosome]
   Genes: PLA2G6

379. (No16)
   0.00025253 prot_Q5R387 [extracellular] + pmet_HMR_5254 [lysosome] → 2-lysolecithin pool [lysosome] + H+ [lysosome] + fatty acid pool [lysosome]
   Genes: PLA2G2C

380. (No17)
   1.3275e-08 prot_Q3MJ16 [extracellular] + pmet_HMR_5254 [lysosome] → 2-lysolecithin pool [lysosome] + H+ [lysosome] + fatty acid pool [lysosome]
   Genes: PLA2G4E

381. (No18)
   1.3275e-08 prot_P14555 [extracellular] + pmet_HMR_5254 [lysosome] → 2-lysolecithin pool [lysosome] + H+ [lysosome] + fatty acid pool [lysosome]
   Genes: PLA2G2A

382. (No19)
   1.3275e-08 prot_Q9NZK7 [extracellular] + pmet_HMR_5254 [lysosome] → 2-lysolecithin pool [lysosome] + H+ [lysosome] + fatty acid pool [lysosome]
   Genes: PLA2G2E

383. (No20)
   1.3275e-08 prot_P0C869 [extracellular] + pmet_HMR_5254 [lysosome] → 2-lysolecithin pool [lysosome] + H+ [lysosome] + fatty acid pool [lysosome]
   Genes: PLA2G4B

384. (arm)
   1-alkyl-2-acylglycerol + CDP-ethanolamine → pmet_HMR_7599  (cytosol)
   Genes: CEPT1 or SELENOI

385. (No1)
   pmet_HMR_7599 [cytosol] + 0.0046975 prot_Q9Y6K0 [extracellular] → 1-alkyl-2-acylglycerophosphoethanolamine [cytosol] + CMP [cytosol] + H+ [cytosol]
   Genes: CEPT1

386. (No2)
   pmet_HMR_7599 [cytosol] + 0.0046975 prot_Q9C0D9 [extracellular] → 1-alkyl-2-acylglycerophosphoethanolamine [cytosol] + CMP [cytosol] + H+ [cytosol]
   Genes: SELENOI

387. (arm)
   glyceraldehyde + H+ + NADPH → pmet_HMR_0453  (cytosol)
   Genes: AKR1B1 or AKR1A1 or ADH6 or ADH1A or ADH7 or ADH1B or ADH5 or AKR1B10 or ADH4 or ADH1C

388. (No1)
   1.9425e-06 prot_P15121 [extracellular] + pmet_HMR_0453 [cytosol] → glycerol [cytosol] + NADP+ [cytosol]
   Genes: AKR1B1

389. (reversible) (arm)
   glycerol + NADP+ → pmet_HMR_0453_REV  (cytosol)
   Genes: AKR1B1 or AKR1A1 or ADH6 or ADH1A or ADH7 or ADH1B or ADH5 or AKR1B10 or ADH4 or ADH1C

390. (reversible) (No1)
   1.9425e-06 prot_P15121 [extracellular] + pmet_HMR_0453_REV [cytosol] → glyceraldehyde [cytosol] + H+ [cytosol] + NADPH [cytosol]
   Genes: AKR1B1

391. (arm)
   glyceraldehyde + H2O + NAD+ → pmet_HMR_0456  (cytosol)
   Genes: ALDH3A2 or ALDH2 or ALDH1B1 or ALDH9A1 or ALDH7A1

392. (No1)
   7.9365e-05 prot_P51648 [extracellular] + pmet_HMR_0456 [cytosol] → glycerate [cytosol] + 2 H+ [cytosol] + NADH [cytosol]
   Genes: ALDH3A2

393. (No2)
   7.9365e-05 prot_P05091 [extracellular] + pmet_HMR_0456 [cytosol] → glycerate [cytosol] + 2 H+ [cytosol] + NADH [cytosol]
   Genes: ALDH2

394. (No3)
   7.9365e-05 prot_P30837 [extracellular] + pmet_HMR_0456 [cytosol] → glycerate [cytosol] + 2 H+ [cytosol] + NADH [cytosol]
   Genes: ALDH1B1

395. (No4)
   7.9365e-05 prot_P49189 [extracellular] + pmet_HMR_0456 [cytosol] → glycerate [cytosol] + 2 H+ [cytosol] + NADH [cytosol]
   Genes: ALDH9A1

396. (No5)
   7.9365e-05 prot_P49419 [extracellular] + pmet_HMR_0456 [cytosol] → glycerate [cytosol] + 2 H+ [cytosol] + NADH [cytosol]
   Genes: ALDH7A1

397. (reversible) (No2)
   0.0098155 prot_P14550 [extracellular] + pmet_HMR_0453_REV [cytosol] → glyceraldehyde [cytosol] + H+ [cytosol] + NADPH [cytosol]
   Genes: AKR1A1

398. (reversible) (No3)
   9.812e-07 prot_P28332 [extracellular] + pmet_HMR_0453_REV [cytosol] → glyceraldehyde [cytosol] + H+ [cytosol] + NADPH [cytosol]
   Genes: ADH6

399. (reversible) (No4)
   9.812e-07 prot_P07327 [extracellular] + pmet_HMR_0453_REV [cytosol] → glyceraldehyde [cytosol] + H+ [cytosol] + NADPH [cytosol]
   Genes: ADH1A

400. (reversible) (No5)
   9.812e-07 prot_P40394 [extracellular] + pmet_HMR_0453_REV [cytosol] → glyceraldehyde [cytosol] + H+ [cytosol] + NADPH [cytosol]
   Genes: ADH7

401. (reversible) (No6)
   9.812e-07 prot_P00325 [extracellular] + pmet_HMR_0453_REV [cytosol] → glyceraldehyde [cytosol] + H+ [cytosol] + NADPH [cytosol]
   Genes: ADH1B

402. (reversible) (No7)
   9.812e-07 prot_P11766 [extracellular] + pmet_HMR_0453_REV [cytosol] → glyceraldehyde [cytosol] + H+ [cytosol] + NADPH [cytosol]
   Genes: ADH5

403. (reversible) (No8)
   1.1067e-06 prot_O60218 [extracellular] + pmet_HMR_0453_REV [cytosol] → glyceraldehyde [cytosol] + H+ [cytosol] + NADPH [cytosol]
   Genes: AKR1B10

404. (reversible) (No9)
   9.812e-07 prot_P08319 [extracellular] + pmet_HMR_0453_REV [cytosol] → glyceraldehyde [cytosol] + H+ [cytosol] + NADPH [cytosol]
   Genes: ADH4

405. (reversible) (No10)
   9.812e-07 prot_P00326 [extracellular] + pmet_HMR_0453_REV [cytosol] → glyceraldehyde [cytosol] + H+ [cytosol] + NADPH [cytosol]
   Genes: ADH1C

406. (No2)
   4.2735e-05 prot_P14550 [extracellular] + pmet_HMR_0453 [cytosol] → glycerol [cytosol] + NADP+ [cytosol]
   Genes: AKR1A1

407. (No3)
   5.7774e-08 prot_P28332 [extracellular] + pmet_HMR_0453 [cytosol] → glycerol [cytosol] + NADP+ [cytosol]
   Genes: ADH6

408. (No4)
   5.7774e-08 prot_P07327 [extracellular] + pmet_HMR_0453 [cytosol] → glycerol [cytosol] + NADP+ [cytosol]
   Genes: ADH1A

409. (No5)
   5.7774e-08 prot_P40394 [extracellular] + pmet_HMR_0453 [cytosol] → glycerol [cytosol] + NADP+ [cytosol]
   Genes: ADH7

410. (No6)
   5.7774e-08 prot_P00325 [extracellular] + pmet_HMR_0453 [cytosol] → glycerol [cytosol] + NADP+ [cytosol]
   Genes: ADH1B

411. (No7)
   5.7774e-08 prot_P11766 [extracellular] + pmet_HMR_0453 [cytosol] → glycerol [cytosol] + NADP+ [cytosol]
   Genes: ADH5

412. (No8)
   1.5518e-06 prot_O60218 [extracellular] + pmet_HMR_0453 [cytosol] → glycerol [cytosol] + NADP+ [cytosol]
   Genes: AKR1B10

413. (No9)
   5.7774e-08 prot_P08319 [extracellular] + pmet_HMR_0453 [cytosol] → glycerol [cytosol] + NADP+ [cytosol]
   Genes: ADH4

414. (No10)
   5.7774e-08 prot_P00326 [extracellular] + pmet_HMR_0453 [cytosol] → glycerol [cytosol] + NADP+ [cytosol]
   Genes: ADH1C

415. (arm)
   DHAP + H2O → pmet_HMR_4390  (extracellular)
   Genes: ALPL or ALPP or ALPG or ALPI

416. (No1)
   pmet_HMR_4390 + 2.8607e-07 prot_P05186 → glycerone + Pi  (extracellular)
   Genes: ALPL

417. (reversible) (arm)
   glycerone + Pi → pmet_HMR_4390_REV  (extracellular)
   Genes: ALPL or ALPP or ALPG or ALPI

418. (reversible) (No1)
   2.8607e-07 prot_P05186 + pmet_HMR_4390_REV → DHAP + H2O  (extracellular)
   Genes: ALPL

419. (reversible) (No2)
   2.8607e-07 prot_P05187 + pmet_HMR_4390_REV → DHAP + H2O  (extracellular)
   Genes: ALPP

420. (reversible) (No3)
   2.8607e-07 prot_P10696 + pmet_HMR_4390_REV → DHAP + H2O  (extracellular)
   Genes: ALPG

421. (reversible) (No4)
   2.8607e-07 prot_P09923 + pmet_HMR_4390_REV → DHAP + H2O  (extracellular)
   Genes: ALPI

422. (No2)
   pmet_HMR_4390 + 2.8607e-07 prot_P05187 → glycerone + Pi  (extracellular)
   Genes: ALPP

423. (No3)
   pmet_HMR_4390 + 2.8607e-07 prot_P10696 → glycerone + Pi  (extracellular)
   Genes: ALPG

424. (No4)
   pmet_HMR_4390 + 2.8607e-07 prot_P09923 → glycerone + Pi  (extracellular)
   Genes: ALPI

Subsystem: Glycerolipid metabolism